One subsystem of AGORA2 Bradyrhizobium japonicum USDA 6, a genome-scale metabolic model of Bradyrhizobium japonicum USDA 6, version 2.01: 12 reactions and 63 genes.

- 2-Hydroxybutyrate + NAD+ <=> 2-Oxobutanoate + H+ + NADH in the cytosol. 2-Hydroxybutyrate:NAD+ Oxidoreductase (EC 1.1.1.27), encoded by g.23376.CDS.2509 or g.23376.CDS.1534.
- Acetoacetate + ATP + CoA => Acetoacetyl-CoA + AMP + Diphosphate in the cytosol. Acetoacetyl Coenzyme A:Acetate Coa-Transferase (EC 6.2.1.16), encoded by g.23376.CDS.5248 or (unknown gene and (g.23376.CDS.8269 or g.23376.CDS.1256 or g.23376.CDS.1841 or g.23376.CDS.1173 or g.23376.CDS.8010 or g.23376.CDS.7132 or g.23376.CDS.2629 or g.23376.CDS.957 or g.23376.CDS.6688 or g.23376.CDS.7360 or g.23376.CDS.6136 or g.23376.CDS.8790 or g.23376.CDS.801 or g.23376.CDS.4402 or g.23376.CDS.69 or g.23376.CDS.3516 or g.23376.CDS.5480 or g.23376.CDS.6040 or g.23376.CDS.6275 or g.23376.CDS.683 or g.23376.CDS.6194 or g.23376.CDS.8699 or g.23376.CDS.7689 or g.23376.CDS.3282 or g.23376.CDS.1331 or g.23376.CDS.6359 or g.23376.CDS.1924 or g.23376.CDS.6214 or g.23376.CDS.1820 or g.23376.CDS.6321 or g.23376.CDS.6579 or g.23376.CDS.7832 or g.23376.CDS.5218 or g.23376.CDS.144 or g.23376.CDS.1072 or g.23376.CDS.8302 or g.23376.CDS.6030 or g.23376.CDS.8372 or g.23376.CDS.1083 or g.23376.CDS.1414)).
- 2-methylcitrate(3-) => (Z)-but-2-ene-1,2,3-tricarboxylate + H2O in the cytosol. 2-methylcitrate dehydratase (EC 4.2.1.79), encoded by g.23376.CDS.6323.
- Succinyl-CoA <=> (R)-methylmalonyl-CoA(5-) in the cytosol. Methylmalonyl-CoA mutase (EC 5.4.99.2), encoded by g.23376.CDS.6199 or g.23376.CDS.6815.
- (R)-methylmalonyl-CoA(5-) <=> (S)-methylmalonyl-CoA(5-) in the cytosol. methylmalonyl-CoA epimerase (EC 5.1.99.1), encoded by g.23376.CDS.4489 or (g.23376.CDS.2048 or g.23376.CDS.6098 or g.23376.CDS.6531 or g.23376.CDS.3945).
- H2O + (S)-methylmalonyl-CoA(5-) <=> Methylmalonate + CoA + H+ in the cytosol. (S)-Methylmalonyl-CoA hydrolase, encoded by g.23376.CDS.7019.
- (S)-methylmalonyl-CoA(5-) + Pyruvate <=> Oxaloacetate + Propanoyl-CoA in the cytosol. S 2 Methyl 3 oxopropanoyl CoA pyruvate carboxyltransferase, encoded by g.23376.CDS.4368.
- Malonyl-CoA + Pyruvate <=> Acetyl-CoA + Oxaloacetate in the cytosol. Malonyl CoA pyruvate carboxytransferase, encoded by g.23376.CDS.4368.
- phosphate + Propanoyl-CoA => CoA + Propanoyl phosphate in the cytosol. Phosphate acetyltransferase (EC 2.3.1.8), encoded by g.23376.CDS.5900.
- ADP + Propanoyl phosphate <=> ATP + Propionate in the cytosol. Propionate kinase (EC 2.7.2.1), encoded by g.23376.CDS.3214 or g.23376.CDS.7908 or g.23376.CDS.5080.
- ATP + CoA + Propionate => ADP + phosphate + Propanoyl-CoA in the cytosol. Acetate Coenzyme A Ligase (ADP-Forming) (EC 6.2.1.13), encoded by unknown gene and (g.23376.CDS.1618 or g.23376.CDS.738 or g.23376.CDS.5098 or g.23376.CDS.2333).
- CoA + 3-oxopropanoate + NADP+ <=> H+ + Malonyl-CoA + NADPH in the cytosol. 3-Oxopropanoate:NADP+ oxidoreductase (decarboxylating, CoA-acetylating), encoded by g.23376.CDS.630 or g.23376.CDS.5551.

Genes: g.23376.CDS.2509, g.23376.CDS.1534, g.23376.CDS.5248, g.23376.CDS.8269, g.23376.CDS.1256, g.23376.CDS.1841, g.23376.CDS.1173, g.23376.CDS.8010, g.23376.CDS.7132, g.23376.CDS.2629, g.23376.CDS.957, g.23376.CDS.6688, g.23376.CDS.7360, g.23376.CDS.6136, g.23376.CDS.8790, g.23376.CDS.801, g.23376.CDS.4402, g.23376.CDS.69, g.23376.CDS.3516, g.23376.CDS.5480, g.23376.CDS.6040, g.23376.CDS.6275, g.23376.CDS.683, g.23376.CDS.6194, g.23376.CDS.8699, g.23376.CDS.7689, g.23376.CDS.3282, g.23376.CDS.1331, g.23376.CDS.6359, g.23376.CDS.1924, g.23376.CDS.6214, g.23376.CDS.1820, g.23376.CDS.6321, g.23376.CDS.6579, g.23376.CDS.7832, g.23376.CDS.5218, g.23376.CDS.144, g.23376.CDS.1072, g.23376.CDS.8302, g.23376.CDS.6030, g.23376.CDS.8372, g.23376.CDS.1083, g.23376.CDS.1414, g.23376.CDS.1618, g.23376.CDS.738, g.23376.CDS.5098, g.23376.CDS.2333, g.23376.CDS.4368, g.23376.CDS.6323, g.23376.CDS.7019, g.23376.CDS.4489, g.23376.CDS.2048, g.23376.CDS.6098, g.23376.CDS.6531, g.23376.CDS.3945, g.23376.CDS.6199, g.23376.CDS.6815, g.23376.CDS.630, g.23376.CDS.5551, g.23376.CDS.3214, g.23376.CDS.7908, g.23376.CDS.5080, g.23376.CDS.5900

Subsystem: Propanoate metabolism